A KEGG organism pathway
Organism: Alteromonas mediterranea UM7 (Prokaryotes > Bacteria > other Gammaproteobacteria > Alteromonas)
Projected from a reference pathway through KEGG orthologs, so not all of it need apply to this organism.

[Reaction sequence 1]
1) Pyruvate => (S)-2-Acetolactate. (S)-2-Acetolactate + CO2 <=> 2 Pyruvate (R00226, EC 2.2.1.6). Catalysed by acetolactate synthase I/II/III large subunit: I635_02530, I635_18740; acetolactate synthase I/III small subunit: I635_02535.
2) (S)-2-Acetolactate <=> 3-Hydroxy-3-methyl-2-oxobutanoic acid (R05071, EC 1.1.1.86). Catalysed by ketol-acid reductoisomerase: I635_19965.
3) 3-Hydroxy-3-methyl-2-oxobutanoic acid => (R)-2,3-Dihydroxy-3-methylbutanoate. (R)-2,3-Dihydroxy-3-methylbutanoate + NADP+ <=> 3-Hydroxy-3-methyl-2-oxobutanoic acid + NADPH + H+ (R04440, EC 1.1.1.86). Catalysed by ketol-acid reductoisomerase: I635_19965.
- Alternative to steps 2-3: (S)-2-Acetolactate => (R)-2,3-Dihydroxy-3-methylbutanoate. (R)-2,3-Dihydroxy-3-methylbutanoate + NADP+ <=> (S)-2-Acetolactate + NADPH + H+ (R04439, EC 1.1.1.86). Catalysed by ketol-acid reductoisomerase: I635_19965.
4) (R)-2,3-Dihydroxy-3-methylbutanoate => 3-Methyl-2-oxobutanoic acid. (R)-2,3-Dihydroxy-3-methylbutanoate <=> 3-Methyl-2-oxobutanoic acid + H2O (R04441, EC 4.2.1.9). Catalysed by dihydroxy-acid dehydratase: I635_19945.
5) 3-Methyl-2-oxobutanoic acid <=> L-Valine. L-Valine + 2-Oxoglutarate <=> 3-Methyl-2-oxobutanoic acid + L-Glutamate (R01214, EC 2.6.1.42). Catalysed by branched-chain amino acid aminotransferase: I635_01980.
6) New starting compound: 2-Oxobutanoate => (S)-2-Aceto-2-hydroxybutanoate. Pyruvate + 2-Oxobutanoate <=> (S)-2-Aceto-2-hydroxybutanoate + CO2 (R08648, EC 2.2.1.6). Catalysed by acetolactate synthase I/II/III large subunit: I635_02530, I635_18740; acetolactate synthase I/III small subunit: I635_02535.
7) (S)-2-Aceto-2-hydroxybutanoate <=> (R)-3-Hydroxy-3-methyl-2-oxopentanoate (R05069, EC 1.1.1.86). Catalysed by ketol-acid reductoisomerase: I635_19965.
8) (R)-3-Hydroxy-3-methyl-2-oxopentanoate => (R)-2,3-Dihydroxy-3-methylpentanoate. (R)-2,3-Dihydroxy-3-methylpentanoate + NADP+ <=> (R)-3-Hydroxy-3-methyl-2-oxopentanoate + NADPH + H+ (R05068, EC 1.1.1.86). Catalysed by ketol-acid reductoisomerase: I635_19965.
9) (R)-2,3-Dihydroxy-3-methylpentanoate => (S)-3-Methyl-2-oxopentanoic acid. (R)-2,3-Dihydroxy-3-methylpentanoate <=> (S)-3-Methyl-2-oxopentanoic acid + H2O (R05070, EC 4.2.1.9). Catalysed by dihydroxy-acid dehydratase: I635_19945.
10) (S)-3-Methyl-2-oxopentanoic acid <=> L-Isoleucine. L-Isoleucine + 2-Oxoglutarate <=> (S)-3-Methyl-2-oxopentanoic acid + L-Glutamate (R02199, EC 2.6.1.42). Catalysed by branched-chain amino acid aminotransferase: I635_01980.

[Reaction sequence 2]
1) L-Aspartate => 4-Phospho-L-aspartate. ATP + L-Aspartate <=> ADP + 4-Phospho-L-aspartate (R00480, EC 2.7.2.4). Catalysed by aspartate kinase: I635_03630; bifunctional aspartokinase / homoserine dehydrogenase 1: thrA (I635_15395).
2) 4-Phospho-L-aspartate => L-Aspartate 4-semialdehyde. L-Aspartate 4-semialdehyde + Orthophosphate + NADP+ <=> 4-Phospho-L-aspartate + NADPH + H+ (R02291, EC 1.2.1.11). Catalysed by aspartate-semialdehyde dehydrogenase: I635_07005, I635_12650.
3) L-Aspartate 4-semialdehyde => (2S,4S)-4-Hydroxy-2,3,4,5-tetrahydrodipicolinate. L-Aspartate 4-semialdehyde + Pyruvate <=> (2S,4S)-4-Hydroxy-2,3,4,5-tetrahydrodipicolinate + H2O (R10147, EC 4.3.3.7). Catalysed by 4-hydroxy-tetrahydrodipicolinate synthase: I635_11190.
4) (2S,4S)-4-Hydroxy-2,3,4,5-tetrahydrodipicolinate => 2,3,4,5-Tetrahydrodipicolinate. 2,3,4,5-Tetrahydrodipicolinate + NAD+ + H2O <=> (2S,4S)-4-Hydroxy-2,3,4,5-tetrahydrodipicolinate + NADH + H+ (R04198, EC 1.17.1.8). Catalysed by 4-hydroxy-tetrahydrodipicolinate reductase: I635_07515. Alternatively: 2,3,4,5-Tetrahydrodipicolinate + NADP+ + H2O <=> (2S,4S)-4-Hydroxy-2,3,4,5-tetrahydrodipicolinate + NADPH + H+ (R04199, EC 1.17.1.8). Catalysed by 4-hydroxy-tetrahydrodipicolinate reductase: I635_07515.
5) 2,3,4,5-Tetrahydrodipicolinate => N-Succinyl-2-L-amino-6-oxoheptanedioate. Succinyl-CoA + 2,3,4,5-Tetrahydrodipicolinate + H2O <=> CoA + N-Succinyl-2-L-amino-6-oxoheptanedioate (R04365, EC 2.3.1.117). Catalysed by 2,3,4,5-tetrahydropyridine-2,6-dicarboxylate N-succinyltransferase: dapD (I635_04785).
6) N-Succinyl-2-L-amino-6-oxoheptanedioate => N-Succinyl-LL-2,6-diaminoheptanedioate. N-Succinyl-LL-2,6-diaminoheptanedioate + 2-Oxoglutarate <=> N-Succinyl-2-L-amino-6-oxoheptanedioate + L-Glutamate (R04475, EC 2.6.1.17). Catalysed by acetylornithine/N-succinyldiaminopimelate aminotransferase: argD (I635_02250).
7) N-Succinyl-LL-2,6-diaminoheptanedioate => LL-2,6-Diaminoheptanedioate. N-Succinyl-LL-2,6-diaminoheptanedioate + H2O <=> Succinate + LL-2,6-Diaminoheptanedioate (R02734, EC 3.5.1.18). Catalysed by succinyl-diaminopimelate desuccinylase: I635_07865, I635_13595.
8) LL-2,6-Diaminoheptanedioate <=> meso-2,6-Diaminoheptanedioate (R02735, EC 5.1.1.7). Catalysed by diaminopimelate epimerase: dapF (I635_00995).
9) meso-2,6-Diaminoheptanedioate => L-Lysine. meso-2,6-Diaminoheptanedioate <=> L-Lysine + CO2 (R00451, EC 4.1.1.20). Catalysed by diaminopimelate decarboxylase: I635_01000.

[Reaction sequence 3]
1) 5-Phospho-alpha-D-ribose 1-diphosphate => 1-(5-Phospho-D-ribosyl)-ATP. 1-(5-Phospho-D-ribosyl)-ATP + Diphosphate <=> ATP + 5-Phospho-alpha-D-ribose 1-diphosphate (R01071, EC 2.4.2.17). Catalysed by ATP phosphoribosyltransferase: hisG (I635_13035).
2) 1-(5-Phospho-D-ribosyl)-ATP => Phosphoribosyl-AMP. 1-(5-Phospho-D-ribosyl)-ATP + H2O <=> Phosphoribosyl-AMP + Diphosphate (R04035, EC 3.6.1.31). Catalysed by phosphoribosyl-AMP cyclohydrolase / phosphoribosyl-ATP pyrophosphohydrolase: I635_13070.
3) Phosphoribosyl-AMP => 5-(5-Phospho-D-ribosylaminoformimino)-1-(5-phosphoribosyl)-imidazole-4-carboxamide. Phosphoribosyl-AMP + H2O <=> 5-(5-Phospho-D-ribosylaminoformimino)-1-(5-phosphoribosyl)-imidazole-4-carboxamide (R04037, EC 3.5.4.19). Catalysed by phosphoribosyl-AMP cyclohydrolase / phosphoribosyl-ATP pyrophosphohydrolase: I635_13070.
4) 5-(5-Phospho-D-ribosylaminoformimino)-1-(5-phosphoribosyl)-imidazole-4-carboxamide <=> N-(5'-Phospho-D-1'-ribulosylformimino)-5-amino-1-(5''-phospho-D-ribosyl)-4-imidazolecarboxamide (R04640, EC 5.3.1.16). Catalysed by phosphoribosylformimino-5-aminoimidazole carboxamide ribotide isomerase: I635_13060.
5) N-(5'-Phospho-D-1'-ribulosylformimino)-5-amino-1-(5''-phospho-D-ribosyl)-4-imidazolecarboxamide => D-erythro-1-(Imidazol-4-yl)glycerol 3-phosphate. N-(5'-Phospho-D-1'-ribulosylformimino)-5-amino-1-(5''-phospho-D-ribosyl)-4-imidazolecarboxamide + L-Glutamine <=> D-erythro-1-(Imidazol-4-yl)glycerol 3-phosphate + 1-(5'-Phosphoribosyl)-5-amino-4-imidazolecarboxamide + L-Glutamate (R04558, EC 4.3.2.10). Catalysed by imidazole glycerol-phosphate synthase subunit HisF: I635_13065; imidazole glycerol-phosphate synthase subunit HisH: I635_13055.
6) D-erythro-1-(Imidazol-4-yl)glycerol 3-phosphate => 3-(Imidazol-4-yl)-2-oxopropyl phosphate. D-erythro-1-(Imidazol-4-yl)glycerol 3-phosphate <=> 3-(Imidazol-4-yl)-2-oxopropyl phosphate + H2O (R03457, EC 4.2.1.19). Catalysed by imidazoleglycerol-phosphate dehydratase / histidinol-phosphatase: I635_13050.
7) 3-(Imidazol-4-yl)-2-oxopropyl phosphate => L-Histidinol phosphate. L-Histidinol phosphate + 2-Oxoglutarate <=> 3-(Imidazol-4-yl)-2-oxopropyl phosphate + L-Glutamate (R03243, EC 2.6.1.9). Catalysed by histidinol-phosphate aminotransferase: I635_11850, I635_13045, I635_16845.
8) L-Histidinol phosphate => L-Histidinol. L-Histidinol phosphate + H2O <=> L-Histidinol + Orthophosphate (R03013, EC 3.1.3.15). Catalysed by imidazoleglycerol-phosphate dehydratase / histidinol-phosphatase: I635_13050.
9) L-Histidinol => L-Histidinal. L-Histidinol + NAD+ <=> L-Histidinal + NADH + H+ (R03012, EC 1.1.1.23). Catalysed by histidinol dehydrogenase: I635_13040.
10) L-Histidinal => L-Histidine. L-Histidinal + H2O + NAD+ <=> L-Histidine + NADH + H+ (R01163, EC 1.1.1.23). Catalysed by histidinol dehydrogenase: I635_13040.

[Reaction sequence 4]
1) Phosphoenolpyruvate + D-Erythrose 4-phosphate => 2-Dehydro-3-deoxy-D-arabino-heptonate 7-phosphate. Phosphoenolpyruvate + D-Erythrose 4-phosphate + H2O <=> 2-Dehydro-3-deoxy-D-arabino-heptonate 7-phosphate + Orthophosphate (R01826, EC 2.5.1.54). Catalysed by 3-deoxy-7-phosphoheptulonate synthase: I635_06790, I635_07195.
2) 2-Dehydro-3-deoxy-D-arabino-heptonate 7-phosphate => 3-Dehydroquinate. 2-Dehydro-3-deoxy-D-arabino-heptonate 7-phosphate <=> 3-Dehydroquinate + Orthophosphate (R03083, EC 4.2.3.4). Catalysed by 3-dehydroquinate synthase: aroB (I635_02300).
3) 3-Dehydroquinate => 3-Dehydroshikimate. 3-Dehydroquinate <=> 3-Dehydroshikimate + H2O (R03084, EC 4.2.1.10). Catalysed by 3-dehydroquinate dehydratase II: I635_19355.
4) 3-Dehydroshikimate => Shikimate. Shikimate + NADP+ <=> 3-Dehydroshikimate + NADPH + H+ (R02413, EC 1.1.1.25). Catalysed by shikimate dehydrogenase: aroE (I635_00145).
5) Shikimate => Shikimate 3-phosphate. ATP + Shikimate <=> ADP + Shikimate 3-phosphate (R02412, EC 2.7.1.71). Catalysed by shikimate kinase: aroK (I635_02305).
6) Shikimate 3-phosphate => 5-O-(1-Carboxyvinyl)-3-phosphoshikimate. Phosphoenolpyruvate + Shikimate 3-phosphate <=> Orthophosphate + 5-O-(1-Carboxyvinyl)-3-phosphoshikimate (R03460, EC 2.5.1.19). Catalysed by 3-phosphoshikimate 1-carboxyvinyltransferase: I635_11125.
7) 5-O-(1-Carboxyvinyl)-3-phosphoshikimate => Chorismate. 5-O-(1-Carboxyvinyl)-3-phosphoshikimate <=> Chorismate + Orthophosphate (R01714, EC 4.2.3.5). Catalysed by chorismate synthase: I635_06375.

[Reaction sequence 5]
1) Chorismate => Anthranilate. Chorismate + Ammonia <=> Anthranilate + Pyruvate + H2O (R00985, EC 4.1.3.27). Catalysed by anthranilate synthase component I: I635_07345; anthranilate synthase component II: I635_07340. Alternatively: Chorismate + L-Glutamine <=> Anthranilate + Pyruvate + L-Glutamate (R00986, EC 4.1.3.27). Catalysed by anthranilate synthase component I: I635_07345; anthranilate synthase component II: I635_07340.
2) Anthranilate => N-(5-Phospho-D-ribosyl)anthranilate. N-(5-Phospho-D-ribosyl)anthranilate + Diphosphate <=> Anthranilate + 5-Phospho-alpha-D-ribose 1-diphosphate (R01073, EC 2.4.2.18). Catalysed by anthranilate phosphoribosyltransferase: I635_07335.
3) N-(5-Phospho-D-ribosyl)anthranilate <=> 1-(2-Carboxyphenylamino)-1-deoxy-D-ribulose 5-phosphate (R03509, EC 5.3.1.24). Catalysed by indole-3-glycerol phosphate synthase / phosphoribosylanthranilate isomerase: I635_07330.
4) 1-(2-Carboxyphenylamino)-1-deoxy-D-ribulose 5-phosphate => Indoleglycerol phosphate. 1-(2-Carboxyphenylamino)-1-deoxy-D-ribulose 5-phosphate <=> Indoleglycerol phosphate + CO2 + H2O (R03508, EC 4.1.1.48). Catalysed by indole-3-glycerol phosphate synthase / phosphoribosylanthranilate isomerase: I635_07330.
5) Indoleglycerol phosphate => L-Tryptophan. L-Serine + Indoleglycerol phosphate <=> L-Tryptophan + D-Glyceraldehyde 3-phosphate + H2O (R02722, EC 4.2.1.20). Catalysed by tryptophan synthase alpha chain: I635_07320; tryptophan synthase beta chain: I635_07325.

[Reaction sequence 6]
1) Glycerone phosphate <=> D-Glyceraldehyde 3-phosphate. D-Glyceraldehyde 3-phosphate <=> Glycerone phosphate (R01015, EC 5.3.1.1). Catalysed by triosephosphate isomerase (TIM): I635_09830.
2) D-Glyceraldehyde 3-phosphate <=> 3-Phospho-D-glyceroyl phosphate. D-Glyceraldehyde 3-phosphate + Orthophosphate + NAD+ <=> 3-Phospho-D-glyceroyl phosphate + NADH + H+ (R01061, EC 1.2.1.12). Catalysed by glyceraldehyde 3-phosphate dehydrogenase (phosphorylating): I635_12085, I635_12120.
3) 3-Phospho-D-glyceroyl phosphate <=> 3-Phospho-D-glycerate. ATP + 3-Phospho-D-glycerate <=> ADP + 3-Phospho-D-glyceroyl phosphate (R01512, EC 2.7.2.3). Catalysed by phosphoglycerate kinase: pgk (I635_04040).
4) 3-Phospho-D-glycerate <=> 2-Phospho-D-glycerate. 2-Phospho-D-glycerate <=> 3-Phospho-D-glycerate (R01518, EC 5.4.2.11). Catalysed by 2,3-bisphosphoglycerate-dependent phosphoglycerate mutase: I635_01985.
5) 2-Phospho-D-glycerate <=> Phosphoenolpyruvate. 2-Phospho-D-glycerate <=> Phosphoenolpyruvate + H2O (R00658, EC 4.2.1.11). Catalysed by enolase 1/2/3: I635_04550.
6) Phosphoenolpyruvate => Pyruvate. ATP + Pyruvate <=> ADP + Phosphoenolpyruvate (R00200, EC 2.7.1.40). Catalysed by pyruvate kinase: I635_12160, I635_12235, I635_20330.

[Reaction sequence 7]
1) L-Aspartate => 4-Phospho-L-aspartate. Reaction R00480 (I635_03630, thrA), as in step 1 of reaction sequence 2.
2) 4-Phospho-L-aspartate => L-Aspartate 4-semialdehyde. Reaction R02291 (I635_07005, I635_12650), as in step 2 of reaction sequence 2.
3) L-Aspartate 4-semialdehyde => L-Homoserine. L-Homoserine + NAD+ <=> L-Aspartate 4-semialdehyde + NADH + H+ (R01773, EC 1.1.1.3). Catalysed by bifunctional aspartokinase / homoserine dehydrogenase 1: thrA. Alternatively: L-Homoserine + NADP+ <=> L-Aspartate 4-semialdehyde + NADPH + H+ (R01775, EC 1.1.1.3). Catalysed by bifunctional aspartokinase / homoserine dehydrogenase 1: thrA.
4) L-Homoserine => O-Phospho-L-homoserine. ATP + L-Homoserine <=> ADP + O-Phospho-L-homoserine (R01771, EC 2.7.1.39). Catalysed by homoserine kinase: I635_15390.
5) O-Phospho-L-homoserine => L-Threonine. O-Phospho-L-homoserine + H2O <=> L-Threonine + Orthophosphate (R01466, EC 4.2.3.1). Catalysed by threonine synthase: I635_15385.

[Reaction sequence 8]
1) D-Fructose 6-phosphate + D-Glyceraldehyde 3-phosphate <=> D-Erythrose 4-phosphate + D-Xylulose 5-phosphate (R01067, EC 2.2.1.1). Catalysed by transketolase: I635_04030, I635_19755.
2) D-Erythrose 4-phosphate + D-Fructose 6-phosphate <=> Sedoheptulose 7-phosphate + D-Glyceraldehyde 3-phosphate. Sedoheptulose 7-phosphate + D-Glyceraldehyde 3-phosphate <=> D-Erythrose 4-phosphate + D-Fructose 6-phosphate (R08575, EC 2.2.1.2). Catalysed by transaldolase: I635_15365, I635_19770.
3) Sedoheptulose 7-phosphate + D-Glyceraldehyde 3-phosphate <=> D-Ribose 5-phosphate + D-Xylulose 5-phosphate (R01641, EC 2.2.1.1). Catalysed by transketolase: I635_04030, I635_19755.
4) D-Xylulose 5-phosphate <=> D-Ribulose 5-phosphate. D-Ribulose 5-phosphate <=> D-Xylulose 5-phosphate (R01529, EC 5.1.3.1). Catalysed by ribulose-phosphate 3-epimerase: I635_02270.
5) D-Ribulose 5-phosphate <=> D-Ribose 5-phosphate. D-Ribose 5-phosphate <=> D-Ribulose 5-phosphate (R01056, EC 5.3.1.6). Catalysed by ribose 5-phosphate isomerase A: I635_14895.

[Reaction sequence 9]
1) Oxaloacetate + Acetyl-CoA => Citrate. Citrate + CoA <=> Acetyl-CoA + H2O + Oxaloacetate (R00351, EC 2.3.3.1, 2.3.3.5). Catalysed by citrate synthase: I635_10270; 2-methylcitrate synthase: I635_15605.
2) Citrate => Isocitrate. Citrate <=> cis-Aconitate + H2O (R01325, EC 4.2.1.3). Catalysed by aconitate hydratase: I635_01995; aconitate hydratase 2 / 2-methylisocitrate dehydratase: I635_03600, I635_03620. Then: Isocitrate <=> cis-Aconitate + H2O (R01900, EC 4.2.1.3). Catalysed by aconitate hydratase: I635_01995; aconitate hydratase 2 / 2-methylisocitrate dehydratase: I635_03600, I635_03620. Alternatively: Citrate <=> Isocitrate (R01324, EC 4.2.1.3). Catalysed by aconitate hydratase: I635_01995; aconitate hydratase 2 / 2-methylisocitrate dehydratase: I635_03600, I635_03620.
3) Isocitrate => 2-Oxoglutarate. Isocitrate + NADP+ <=> Oxalosuccinate + NADPH + H+ (R01899, EC 1.1.1.42). Catalysed by isocitrate dehydrogenase: I635_09630. Then: Oxalosuccinate <=> 2-Oxoglutarate + CO2 (R00268, EC 1.1.1.42). Catalysed by isocitrate dehydrogenase: I635_09630. Alternatively: Isocitrate + NADP+ <=> 2-Oxoglutarate + CO2 + NADPH + H+ (R00267, EC 1.1.1.42). Catalysed by isocitrate dehydrogenase: I635_09630. Alternatively: Isocitrate + NAD+ <=> 2-Oxoglutarate + CO2 + NADH + H+ (R00709, EC 1.1.1.41). Catalysed by isocitrate dehydrogenase (NAD+): I635_04710.

[Reaction sequence 10]
1) 3-Phospho-D-glycerate <=> 3-Phosphonooxypyruvate. 3-Phospho-D-glycerate + NAD+ <=> 3-Phosphonooxypyruvate + NADH + H+ (R01513, EC 1.1.1.95). Catalysed by D-3-phosphoglycerate dehydrogenase / 2-oxoglutarate reductase: I635_14900.
2) 3-Phosphonooxypyruvate <=> O-Phospho-L-serine. O-Phospho-L-serine + 2-Oxoglutarate <=> 3-Phosphonooxypyruvate + L-Glutamate (R04173, EC 2.6.1.52). Catalysed by phosphoserine aminotransferase: I635_11130.
3) O-Phospho-L-serine => L-Serine. O-Phospho-L-serine + H2O <=> L-Serine + Orthophosphate (R00582, EC 3.1.3.3). Catalysed by phosphoserine phosphatase: I635_13370.

[Reaction sequence 11]
1) L-Glutamate => L-Glutamyl 5-phosphate. ATP + L-Glutamate <=> ADP + L-Glutamyl 5-phosphate (R00239, EC 2.7.2.11). Catalysed by glutamate 5-kinase: I635_09910, I635_20020.
2) L-Glutamyl 5-phosphate => L-Glutamate 5-semialdehyde. L-Glutamate 5-semialdehyde + Orthophosphate + NADP+ <=> L-Glutamyl 5-phosphate + NADPH + H+ (R03313, EC 1.2.1.41). Catalysed by glutamate-5-semialdehyde dehydrogenase: I635_09915.
3) L-Glutamate 5-semialdehyde => (S)-1-Pyrroline-5-carboxylate. L-Glutamate 5-semialdehyde <=> (S)-1-Pyrroline-5-carboxylate + H2O (R03314). Non-enzymatic.
4) (S)-1-Pyrroline-5-carboxylate => L-Proline. L-Proline + NADP+ <=> (S)-1-Pyrroline-5-carboxylate + NADPH + H+ (R01251, EC 1.5.1.2). Catalysed by pyrroline-5-carboxylate reductase: I635_15270.

[Reaction sequence 12]
1) Carbamoyl phosphate + L-Ornithine => L-Citrulline. Carbamoyl phosphate + L-Ornithine <=> Orthophosphate + L-Citrulline (R01398, EC 2.1.3.3). Catalysed by ornithine carbamoyltransferase: I635_02400.
2) L-Citrulline + L-Aspartate => N-(L-Arginino)succinate. ATP + L-Citrulline + L-Aspartate <=> AMP + Diphosphate + N-(L-Arginino)succinate (R01954, EC 6.3.4.5). Catalysed by argininosuccinate synthase: I635_02395.
3) N-(L-Arginino)succinate => L-Arginine + Fumarate. N-(L-Arginino)succinate <=> Fumarate + L-Arginine (R01086, EC 4.3.2.1). Catalysed by argininosuccinate lyase: I635_02390.

[Reaction sequence 13]
1) L-Serine => O-Acetyl-L-serine. L-Serine + Acetyl-CoA <=> O-Acetyl-L-serine + CoA (R00586, EC 2.3.1.30). Catalysed by serine O-acetyltransferase: I635_00975, I635_13800.
2) O-Acetyl-L-serine + Hydrogen sulfide => L-Cysteine. O-Acetyl-L-serine + Hydrogen sulfide <=> L-Cysteine + Acetate (R00897, EC 2.5.1.47). Catalysed by cysteine synthase: I635_06265, I635_11335.

[Reaction sequence 14 (genes listed for only part of it)]
1) L-Aspartate => 4-Phospho-L-aspartate. Reaction R00480 (I635_03630, thrA), as in step 1 of reaction sequence 2.
2) 4-Phospho-L-aspartate => L-Aspartate 4-semialdehyde. Reaction R02291 (I635_07005, I635_12650), as in step 2 of reaction sequence 2.
3) L-Aspartate 4-semialdehyde => L-Homoserine. Reaction R01773 (thrA), as in step 3 of reaction sequence 7. Alternatively: Reaction R01775 (thrA), as in step 3 of reaction sequence 7.
4) L-Homoserine => O-Succinyl-L-homoserine. Succinyl-CoA + L-Homoserine <=> CoA + O-Succinyl-L-homoserine (R01777, EC 2.3.1.46). Catalysed by homoserine O-acetyltransferase/O-succinyltransferase: I635_07455; homoserine O-succinyltransferase/O-acetyltransferase: I635_05385.
5) O-Succinyl-L-homoserine => L-Cystathionine. Reaction R03260. No gene is listed for this step.
6) From the product of step 3: L-Homoserine => O-Phospho-L-homoserine. Reaction R01771 (I635_15390), as in step 4 of reaction sequence 7.
7) O-Phospho-L-homoserine => L-Cystathionine. Reaction R13363. No gene is listed for this step.
8) L-Cystathionine => L-Homocysteine. L-Cystathionine + H2O <=> L-Homocysteine + Ammonia + Pyruvate (R01286, EC 4.4.1.13). Catalysed by cysteine-S-conjugate beta-lyase: I635_10980, I635_15855.
9) L-Homocysteine => L-Methionine. 5-Methyltetrahydrofolate + L-Homocysteine <=> Tetrahydrofolate + L-Methionine (R00946, EC 2.1.1.13). Catalysed by 5-methyltetrahydrofolate--homocysteine methyltransferase: I635_05395. Alternatively: 5-Methyltetrahydropteroyltri-L-glutamate + L-Homocysteine <=> Tetrahydropteroyltri-L-glutamate + L-Methionine (R04405, EC 2.1.1.14). Catalysed by 5-methyltetrahydropteroyltriglutamate--homocysteine methyltransferase: I635_11865.

[Reaction sequence 15 (genes listed for only part of it)]
1) L-Glutamate => N-Acetyl-L-glutamate. Acetyl-CoA + L-Glutamate <=> CoA + N-Acetyl-L-glutamate (R00259, EC 2.3.1.1). Catalysed by amino-acid N-acetyltransferase: I635_02385.
2) N-Acetyl-L-glutamate => N-Acetyl-L-glutamate 5-phosphate. ATP + N-Acetyl-L-glutamate <=> ADP + N-Acetyl-L-glutamate 5-phosphate (R02649, EC 2.7.2.8). Catalysed by acetylglutamate kinase: I635_02405.
3) N-Acetyl-L-glutamate 5-phosphate => N-Acetyl-L-glutamate 5-semialdehyde. N-Acetyl-L-glutamate 5-semialdehyde + Orthophosphate + NADP+ <=> N-Acetyl-L-glutamate 5-phosphate + NADPH + H+ (R03443, EC 1.2.1.38). Catalysed by N-acetyl-gamma-glutamyl-phosphate reductase: argC (I635_02410).
4) N-Acetyl-L-glutamate 5-semialdehyde => N-Acetylornithine. N-Acetylornithine + 2-Oxoglutarate <=> N-Acetyl-L-glutamate 5-semialdehyde + L-Glutamate (R02283, EC 2.6.1.11). Catalysed by acetylornithine/N-succinyldiaminopimelate aminotransferase: argD.
5) N-Acetylornithine + Carbamoyl phosphate => N-Acetyl-L-citrulline. Reaction R07245. No gene is listed for this step.
6) N-Acetyl-L-citrulline => L-Citrulline. Reaction R09107. No gene is listed for this step.
7) L-Citrulline + L-Aspartate => N-(L-Arginino)succinate. Reaction R01954 (I635_02395), as in step 2 of reaction sequence 12.
8) N-(L-Arginino)succinate => L-Arginine + Fumarate. Reaction R01086 (I635_02390), as in step 3 of reaction sequence 12.

[Reaction sequence 16]
1) Chorismate <=> Prephenate (R01715, EC 5.4.99.5). Catalysed by chorismate mutase / prephenate dehydratase: I635_06800; chorismate mutase / prephenate dehydrogenase: tyrA (I635_06795).
2) Prephenate => Phenylpyruvate. Prephenate <=> Phenylpyruvate + H2O + CO2 (R01373, EC 4.2.1.51). Catalysed by chorismate mutase / prephenate dehydratase: I635_06800.
3) Phenylpyruvate => L-Phenylalanine. L-Phenylalanine + 2-Oxoglutarate <=> Phenylpyruvate + L-Glutamate (R00694, EC 2.6.1.1, 2.6.1.9). Catalysed by aspartate aminotransferase: I635_11460; histidinol-phosphate aminotransferase: I635_11850, I635_13045, I635_16845.

[Reaction sequence 17]
1) Chorismate => Prephenate. Reaction R01715 (I635_06800, tyrA), as in step 1 of reaction sequence 16.
2) Prephenate => 3-(4-Hydroxyphenyl)pyruvate. Prephenate + NAD+ <=> 3-(4-Hydroxyphenyl)pyruvate + CO2 + NADH + H+ (R01728, EC 1.3.1.12). Catalysed by chorismate mutase / prephenate dehydrogenase: tyrA.
3) 3-(4-Hydroxyphenyl)pyruvate => L-Tyrosine. L-Tyrosine + 2-Oxoglutarate <=> 3-(4-Hydroxyphenyl)pyruvate + L-Glutamate (R00734, EC 2.6.1.1, 2.6.1.9). Catalysed by aspartate aminotransferase: I635_11460; histidinol-phosphate aminotransferase: I635_11850, I635_13045, I635_16845.

[Reaction sequence 18 (genes listed for only part of it)]
1) Pyruvate => (R)-2-Methylmalate. Reaction R07399. No gene is listed for this step.
2) (R)-2-Methylmalate => 2-Methylmaleate. (R)-2-Methylmalate <=> 2-Methylmaleate + H2O (R03896, EC 4.2.1.35). Catalysed by 3-isopropylmalate/(R)-2-methylmalate dehydratase large subunit: I635_04530; 3-isopropylmalate/(R)-2-methylmalate dehydratase small subunit: leuD (I635_04525).
3) 2-Methylmaleate => D-erythro-3-Methylmalate. 2-Methylmaleate + H2O <=> D-erythro-3-Methylmalate (R03898, EC 4.2.1.35). Catalysed by 3-isopropylmalate/(R)-2-methylmalate dehydratase large subunit: I635_04530; 3-isopropylmalate/(R)-2-methylmalate dehydratase small subunit: leuD.
4) D-erythro-3-Methylmalate => 2-Oxobutanoate. 2-Oxobutanoate + CO2 + NADH + H+ <=> D-erythro-3-Methylmalate + NAD+ (R00994, EC 1.1.1.85). Catalysed by 3-isopropylmalate dehydrogenase: I635_04535.

[Further reactions]
- L-Threonine => 2-Oxobutanoate. L-Threonine <=> 2-Oxobutanoate + Ammonia (R00996, EC 4.3.1.19). Catalysed by threonine dehydratase: I635_19940.
- L-Methionine => S-Adenosyl-L-methionine. Orthophosphate + Diphosphate + S-Adenosyl-L-methionine <=> ATP + L-Methionine + H2O (R00177, EC 2.5.1.6). Catalysed by S-adenosylmethionine synthetase: I635_04025.
- S-Adenosyl-L-homocysteine => S-Ribosyl-L-homocysteine. S-Adenosyl-L-homocysteine + H2O <=> S-Ribosyl-L-homocysteine + Adenine (R00194, EC 3.2.2.9). Catalysed by adenosylhomocysteine nucleosidase: I635_03605, I635_12240, I635_15695, I635_20335.
- D-Fructose 6-phosphate <=> D-Fructose 1,6-bisphosphate. ATP + D-Fructose 6-phosphate <=> ADP + D-Fructose 1,6-bisphosphate (R00756, EC 2.7.1.11). Catalysed by 6-phosphofructokinase 1: I635_10515.
- D-Fructose 1,6-bisphosphate <=> D-Glyceraldehyde 3-phosphate. D-Fructose 1,6-bisphosphate <=> Glycerone phosphate + D-Glyceraldehyde 3-phosphate (R01068, EC 4.1.2.13). Catalysed by fructose-bisphosphate aldolase, class I: I635_04045.
- L-Arogenate => L-Phenylalanine. L-Arogenate <=> L-Phenylalanine + H2O + CO2 (R00691, EC 4.2.1.51). Catalysed by chorismate mutase / prephenate dehydratase: I635_06800.
- D-Ribose 5-phosphate => 5-Phospho-alpha-D-ribose 1-diphosphate. ATP + D-Ribose 5-phosphate <=> AMP + 5-Phospho-alpha-D-ribose 1-diphosphate (R01049, EC 2.7.6.1). Catalysed by ribose-phosphate pyrophosphokinase: I635_07705.
- 3-Methyl-2-oxobutanoic acid => alpha-Isopropylmalate. alpha-Isopropylmalate + CoA <=> Acetyl-CoA + 3-Methyl-2-oxobutanoic acid + H2O (R01213, EC 2.3.3.13). Catalysed by 2-isopropylmalate synthase: I635_04540.
- alpha-Isopropylmalate => (2R,3S)-3-Isopropylmalate. (2R,3S)-3-Isopropylmalate <=> alpha-Isopropylmalate (R10170, EC 4.2.1.33). Catalysed by 3-isopropylmalate/(R)-2-methylmalate dehydratase large subunit: I635_04530; 3-isopropylmalate/(R)-2-methylmalate dehydratase small subunit: leuD.
- (2R,3S)-3-Isopropylmalate => 4-Methyl-2-oxopentanoate. (2R,3S)-3-Isopropylmalate + NAD+ <=> 4-Methyl-2-oxopentanoate + CO2 + NADH + H+ (R10052, EC 1.1.1.85). Catalysed by 3-isopropylmalate dehydrogenase: I635_04535.
- L-Aspartate <=> Oxaloacetate. L-Aspartate + 2-Oxoglutarate <=> Oxaloacetate + L-Glutamate (R00355, EC 2.6.1.1). Catalysed by aspartate aminotransferase: I635_11460.
- L-Aspartate => L-Asparagine. ATP + L-Aspartate + L-Glutamine + H2O <=> AMP + Diphosphate + L-Asparagine + L-Glutamate (R00578, EC 6.3.5.4). Catalysed by asparagine synthase (glutamine-hydrolysing): asnB (I635_06540), I635_14055, I635_14100.
- L-Glutamate => L-Glutamine. ATP + L-Glutamate + Ammonia <=> ADP + Orthophosphate + L-Glutamine (R00253, EC 6.3.1.2). Catalysed by glutamine synthetase: I635_15875.
- L-Glutamine => L-Glutamate. 2 L-Glutamate + NADP+ <=> L-Glutamine + 2-Oxoglutarate + NADPH + H+ (R00114, EC 1.4.1.13). Catalysed by glutamate synthase (NADPH) large chain: gltB (I635_15675); glutamate synthase (NADPH) small chain: gltD (I635_15680).
- Glycine <=> L-Serine. 5,10-Methylenetetrahydrofolate + Glycine + H2O <=> Tetrahydrofolate + L-Serine (R00945, EC 2.1.2.1). Catalysed by glycine hydroxymethyltransferase: glyA (I635_13340).
- L-Serine => Pyruvate. L-Serine <=> Pyruvate + Ammonia (R00220, EC 4.3.1.17, 4.3.1.19). Catalysed by L-serine dehydratase: I635_10600; threonine dehydratase: I635_19940.
- 2-Oxoglutarate <=> L-Glutamate. L-Alanine + 2-Oxoglutarate <=> Pyruvate + L-Glutamate (R00258, EC 2.6.1.2). Catalysed by alanine-synthesizing transaminase: I635_11630.
- (S)-1-Pyrroline-5-carboxylate => L-Proline. L-Proline + NAD+ <=> (S)-1-Pyrroline-5-carboxylate + NADH + H+ (R01248, EC 1.5.1.2). Catalysed by pyrroline-5-carboxylate reductase: I635_15270.
- O-Phospho-L-serine => L-Cysteine. O-Phospho-L-serine + Hydrogen sulfide <=> L-Cysteine + Orthophosphate (R07274, EC 2.5.1.47). Catalysed by cysteine synthase: I635_06265, I635_11335.
- L-Phenylalanine => L-Tyrosine. Tetrahydrobiopterin + L-Phenylalanine + Oxygen <=> Dihydrobiopterin + L-Tyrosine + H2O (R01795, EC 1.14.16.1). Catalysed by phenylalanine-4-hydroxylase: phhA (I635_05525).
- L-Histidinol => L-Histidine. L-Histidinol + 2 NAD+ + H2O <=> L-Histidine + 2 NADH + 2 H+ (R01158, EC 1.1.1.23). Catalysed by histidinol dehydrogenase: I635_13040.
- L-Leucine <=> 4-Methyl-2-oxopentanoate. L-Leucine + 2-Oxoglutarate <=> 4-Methyl-2-oxopentanoate + L-Glutamate (R01090, EC 2.6.1.42). Catalysed by branched-chain amino acid aminotransferase: I635_01980.

This pathway is Biosynthesis of amino acids - Alteromonas mediterranea UM7.
KEGG pathway amai01230
Class: Pathway map

This map presents a modular architecture of the biosynthesis pathways of twenty amino acids, which may be viewed as consisting of the core part and its extensions. The core part is the KEGG module for conversion of three-carbon compounds from glyceraldehyde-3P to pyruvate, together with the pathways around serine and glycine. This KEGG module is the most conserved one in the KEGG MODULE database and is found in almost all the completely sequenced genomes. The extensions are the pathways containing the reaction modules RM001, RM033, RM032, and RM002 for biosynthesis of branched-chain amino acids (left) and basic amino acids (bottom), and the pathways for biosynthesis of histidine and aromatic amino acids (top right). It is interesting to note that the so-called essential amino acids that cannot be synthesized in human and other organisms generally appear in these extensions. Furthermore, the bottom extension of basic amino acids appears to be most divergent containing multiple pathways for lysine biosynthesis and multiple gene sets for arginine biosynthesis.

[Modules complete in this genome]
- Valine/isoleucine biosynthesis, pyruvate => valine / 2-oxobutanoate => isoleucine (M00019)
- Serine biosynthesis, glycerate-3P => serine (M00020)
- Cysteine biosynthesis, serine => cysteine (M00021)
- Shikimate pathway, phosphoenolpyruvate + erythrose-4P => chorismate (M00022)
- Tryptophan biosynthesis, chorismate => tryptophan (M00023)
- Histidine biosynthesis, PRPP => histidine (M00026)
- Citrate cycle, first carbon oxidation, oxaloacetate => 2-oxoglutarate (M00010)
- Glycolysis, core module involving three-carbon compounds (M00002)
- PRPP biosynthesis, ribose-5P => PRPP (M00005)
- Pentose phosphate pathway, non-oxidative phase, fructose-6P => ribose-5P (M00007)
- Proline biosynthesis, glutamate => proline (M00015)
- Lysine biosynthesis, succinyl-DAP pathway, aspartate => lysine (M00016)
- Threonine biosynthesis, aspartate => homoserine => threonine (M00018)
- Isoleucine biosynthesis, threonine => 2-oxobutanoate => isoleucine (M00570)
- Leucine biosynthesis, 2-oxoisovalerate => 2-oxoisocaproate (M00432)
- Arginine biosynthesis, ornithine => arginine (M00844)
